One subsystem of BP (cumbof/muODE), a genome-scale metabolic model of an organism or community that the file does not name: 5 reactions and 1 gene.

1. GTP 7,8-8,9-dihydrolase, EC 3.5.4.16
   H2O + GTP → 2 H+ + Formate + 7,8-Dihydroneopterin 3'-triphosphate  (cytosol)
   Genes: ABXX02000001_1_186

2. formamidopyrimidine nucleoside triphosphate amidohydrolase, EC 3.5.4.16
   H2O + Formamidopyrimidine nucleoside triphosphate ⇌ H+ + Formate + 2,5-Diaminopyrimidine nucleoside triphosphate  (cytosol)
   Genes: ABXX02000001_1_186

3. 2,5-Diaminopyrimidine nucleoside triphosphate mutase, EC 3.5.4.16
   2,5-Diaminopyrimidine nucleoside triphosphate ⇌ 2,5-Diamino-6-(5'-triphosphoryl-3',4'-trihydroxy-2'-oxopentyl)- amino-4-oxopyrimidine  (cytosol)
   Genes: ABXX02000001_1_186

4. 2-Amino-4-hydroxy-6-(erythro-1,2,3-trihydroxypropyl) dihydropteridine triphosphate hydrolase, EC 3.5.4.16
   2,5-Diamino-6-(5'-triphosphoryl-3',4'-trihydroxy-2'-oxopentyl)- amino-4-oxopyrimidine → H2O + 7,8-Dihydroneopterin 3'-triphosphate  (cytosol)
   Genes: ABXX02000001_1_186

5. GTP 8,9-hydrolase, EC 3.5.4.16
   H2O + GTP → H+ + Formamidopyrimidine nucleoside triphosphate  (cytosol)
   Genes: ABXX02000001_1_186

Subsystem: erythro-tetrahydrobiopterin biosynthesis I